One subsystem of ecoli_k12_genome (kshitijtandon/fisabio-gapseq-workshop), a genome-scale metabolic model of an organism or community that the file does not name: 5 reactions and 2 genes.

1. D-glucuronate aldose-ketose-isomerase, EC 5.3.1.12
   Glucuronate <-> D-Fructuronate  (cytosol)
   Genes: NP_417563.1

2. D-glucuronate aldose-ketose-isomerase, EC 5.3.1.12
   beta-D-Glucuronic acid <-> D-Fructuronate  (cytosol)
   Genes: NP_417563.1

3. D-Galacturonate aldose-ketose-isomerase, EC 5.3.1.12
   D-Galacturonate <-> D-Tagaturonate  (cytosol)
   Genes: NP_417563.1

4. D-Galacturonate aldose-ketose-isomerase, EC 5.3.1.12
   galacturonate <-> D-Tagaturonate  (cytosol)
   Genes: NP_417563.1

5. RXN-2102, EC 3.1.1.11
   3 H2O + Methylesterified-homogalacturonan-c0 -> 3 H+ + 3 Methanol + 1-4-alpha-D-galacturonosyl  (cytosol)
   Genes: NP_415293.1

Genes: NP_417563.1, NP_415293.1

Subsystem: pectin degradation II